One subsystem of The Consensus Genome-Scale Metabolic Model of Yeast (hongzhonglu/digital_cell_course), a genome-scale metabolic model of Saccharomyces cerevisiae S288C: 61 reactions and 39 genes.

1. adenosine monophosphate deaminase, EC 3.5.4.6
   AMP + H+ + H2O -> ammonium + IMP  (cytoplasm)
   Genes: AMD1

2. 5'-nucleotidase (IMP), EC 3.1.3.99
   H2O + IMP -> inosine + phosphate  (cytoplasm)
   Genes: ISN1
   Evidence: PMID 12735798

3. insosine kinase
   ATP + inosine -> ADP + H+ + IMP  (cytoplasm)

4. adenylosuccinate synthase, EC 6.3.4.4
   GTP + IMP + L-aspartate -> adenylo-succinate + GDP + 2 H+ + phosphate  (cytoplasm)
   Genes: ADE12

5. adenylosuccinate lyase, EC 4.3.2.2
   adenylo-succinate <-> AMP + fumarate  (cytoplasm)
   Genes: ADE13

6. IMP dehydrogenase, EC 1.1.1.205
   H2O + IMP + NAD -> H+ + NADH + xanthosine-5-phosphate  (cytoplasm)
   Genes: IMD2 or IMD3 or IMD4
   Evidence: PMID 11003640

7. GMP synthase, EC 6.3.5.2
   ATP + H2O + L-glutamine + xanthosine-5-phosphate -> AMP + diphosphate + GMP + 2 H+ + L-glutamate  (cytoplasm)
   Genes: GUA1

8. guanylate kinase, EC 2.7.4.8
   ATP + GMP -> ADP + GDP  (cytoplasm)
   Genes: GUK1

9. guanylate kinase (GMP:dATP), EC 2.7.4.8
   dATP + GMP <-> dADP + GDP  (cytoplasm)
   Genes: GUK1

10. nucleoside diphosphate kinase, EC 2.7.4.6
   ATP + dADP -> ADP + dATP  (cytoplasm)
   Genes: YNK1

11. dATP deamination
   dATP + H+ + H2O -> ammonium + dITP  (cytoplasm)

12. nucleoside diphosphate kinase, EC 2.7.4.6
   ATP + dIDP <-> ADP + dITP  (cytoplasm)
   Genes: YNK1

13. Endopolyphosphatase (EC 3.6.1.10) (Deoxyadenosine triphosphate phosphohydrolase) (dATP phosphohydrolase) (EC 3.6.1.-) (Exopolyphosphatase) (EC 3.6.1.11) (Phosphate metabolism protein 5)
   dATP + H2O -> dADP + H+ + phosphate  (cytoplasm)
   Genes: PPN1
   Note: added after new annotation (PR #142)

14. dADP deamination
   dADP + H+ + H2O -> ammonium + dIDP  (cytoplasm)

15. deoxyadenylate kinase
   ATP + dAMP <-> ADP + dADP  (cytoplasm)
   Genes: FAP7

16. 5'-nucleotidase (XMP)
   H2O + xanthosine-5-phosphate -> phosphate + xanthosine  (cytoplasm)

17. inosine monophosphate cyclohydrolase, EC 2.1.2.3, 3.5.4.10
   phosphoribosyl-formamido-carboxamide <-> H2O + IMP  (cytoplasm)
   Genes: ADE16 or ADE17

18. adenylate kinase, EC 2.7.4.3
   AMP + ATP -> 2 ADP  (cytoplasm)
   Genes: FAP7 or ADK1

19. ATP adenylyltransferase, EC 2.7.7.5, 2.7.7.53
   ADP + ATP + H+ -> P(1),P(4)-bis(5'-adenosyl) tetraphosphate + phosphate  (cytoplasm)
   Genes: APA2

20. nucleoside diphosphatase, EC 3.6.1.5
   ADP + H2O -> AMP + H+ + phosphate  (cytoplasm)
   Genes: YND1
   Evidence: PMID 10409709

21. nucleoside diphosphatase, EC 3.6.1.5
   GDP + H2O -> GMP + H+ + phosphate  (cytoplasm)
   Genes: YND1
   Evidence: PMID 10409709

22. nucleoside diphosphate kinase, EC 2.7.4.6
   ATP + GDP -> ADP + GTP  (cytoplasm)
   Genes: YNK1

23. nucleoside triphosphatase, EC 3.6.1.5
   GTP + H2O -> GDP + H+ + phosphate  (cytoplasm)
   Genes: FUN12 or DNM1 or YND1
   Evidence: PMID 10409709

24. nucleoside-diphosphatase (GDP), Golgi, EC 3.6.1.42
   GDP + H2O -> GMP + H+ + phosphate  (Golgi)
   Genes: GDA1

25. phosphoribosylpyrophosphate amidotransferase, EC 2.4.2.14
   H2O + L-glutamine + PRPP -> 5-phosphoribosylamine + diphosphate + L-glutamate  (cytoplasm)
   Genes: ADE4

26. phosphoribosylglycinamidine synthetase, EC 6.3.3.1, 6.3.4.13
   5-phosphoribosylamine + ATP + L-glycine -> 5-phospho-ribosyl-glycineamide + ADP + H+ + phosphate  (cytoplasm)
   Genes: ADE57

27. glycinamide ribotide transformylase, EC 2.1.2.2
   10-formyl-THF + 5-phospho-ribosyl-glycineamide -> 5'-phosphoribosyl-N-formylglycineamide + H+ + THF  (cytoplasm)
   Genes: ADE8

28. 5'-phosphoribosylformyl glycinamidine synthetase, EC 6.3.5.3
   5'-phosphoribosyl-N-formylglycineamide + ATP + H2O + L-glutamine -> 5'-phosphoribosyl-N-formylglycineamidine + ADP + H+ + L-glutamate + phosphate  (cytoplasm)
   Genes: ADE6

29. phopshoribosylaminoimidazole synthetase, EC 6.3.3.1, 6.3.4.13
   5'-phosphoribosyl-N-formylglycineamidine + ATP -> 5'-phosphoribosyl-5-aminoimidazole + ADP + H+ + phosphate  (cytoplasm)
   Genes: ADE57
   Note: MetaNetX ID curated (PR #220) | alternative MetaNetX ID MNXR108734 (PR #220) | model.S(601,678) curated (PR #222)

30. phosphoribosylaminoimidazole-carboxylase, EC 4.1.1.21
   5'-phosphoribosyl-5-aminoimidazole + CO2 -> H+ + phosphoribosyl-carboxy-aminoimidazole  (cytoplasm)
   Genes: ADE2
   Note: alternative MetaNetX ID MNXR136160 (PR #220) | KEGG ID curated (PR #220) | alternative KEGG ID "R07404, R7405" (PR #220) | model.S(288,700) curated (PR #222) | model.S(324,700) curated (PR #222) | model.S(610,700) curated (PR #222) | model.S(1035,700) curated (PR #222)

31. phosphoribosyl amino imidazolesuccinocarbozamide synthetase, EC 6.3.2.6
   ATP + L-aspartate + phosphoribosyl-carboxy-aminoimidazole -> 5'-phosphoribosyl-4-(N-succinocarboxamide)-5-aminoimidazole + ADP + 2 H+ + phosphate  (cytoplasm)
   Genes: ADE1
   Note: model.S(601,697) curated (PR #222)

32. adenylosuccinate lyase (AICAR), EC 4.3.2.2
   5'-phosphoribosyl-4-(N-succinocarboxamide)-5-aminoimidazole -> AICAR + fumarate  (cytoplasm)
   Genes: ADE13

33. phosphoribosylaminoimidazolecarboxamide formyltransferase, EC 2.1.2.3, 3.5.4.10
   10-formyl-THF + AICAR <-> phosphoribosyl-formamido-carboxamide + THF  (cytoplasm)
   Genes: ADE16 or ADE17

34. ribonucleoside-triphosphate reductase (ATP)
   ATP + H+ + TRX1 -> dATP + H2O + TRX1 disulphide  (cytoplasm)
   Genes: TRX2
   Note: alternative MetaNetX ID MNXR137376 (PR #220) | model.S(601,741) curated (PR #222)

35. ribonucleoside-triphosphate reductase (GTP)
   GTP + H+ + TRX1 -> dGTP + H2O + TRX1 disulphide  (cytoplasm)
   Genes: TRX2
   Note: alternative MetaNetX ID MNXR137377 (PR #220) | model.S(601,743) curated (PR #222)

36. nucleoside-triphosphatase (dGTP)
   dGTP + H2O -> dGDP + H+ + phosphate  (cytoplasm)

37. deoxyguanylate kinase (dGMP:ATP), EC 2.7.4.8
   ATP + dGMP <-> ADP + dGDP  (cytoplasm)
   Genes: GUK1

38. nucleoside diphosphate kinase, EC 2.7.4.6
   ATP + dGDP -> ADP + dGTP  (cytoplasm)
   Genes: YNK1

39. nucleoside-diphosphatase (dGDP)
   dGDP + H2O -> dGMP + H+ + phosphate  (cytoplasm)

40. ribonucleotide reductase, EC 1.17.4.1
   ADP + H+ + TRX1 -> dADP + H2O + TRX1 disulphide  (cytoplasm)
   Genes: RNR1 or RNR4 or RNR3 or RNR2
   Note: alternative MetaNetX ID MNXR137337 (PR #220) | model.S(601,745) curated (PR #222)

41. ribonucleotide reductase, EC 1.17.4.1
   ADP + H+ + TRX1 -> dADP + H2O + TRX1 disulphide  (nucleus)
   Genes: RNR1 or RNR4 or RNR3 or RNR2
   Note: alternative MetaNetX ID MNXR137337 (PR #220) | model.S(607,746) curated (PR #222)

42. ribonucleotide reductase, EC 1.17.4.1
   GDP + H+ + TRX1 -> dGDP + H2O + TRX1 disulphide  (cytoplasm)
   Genes: RNR1 or RNR4 or RNR3 or RNR2
   Note: alternative MetaNetX ID MNXR137338 (PR #220) | model.S(601,749) curated (PR #222)

43. ribonucleotide reductase, EC 1.17.4.1
   GDP + H+ + TRX1 -> dGDP + H2O + TRX1 disulphide  (nucleus)
   Genes: RNR1 or RNR4 or RNR3 or RNR2
   Note: alternative MetaNetX ID MNXR137338 (PR #220) | model.S(607,750) curated (PR #222)

44. 5'-nucleotidase (AMP)
   AMP + H2O -> adenosine + phosphate  (cytoplasm)

45. adenosine kinase, EC 2.7.1.20
   adenosine + ATP -> ADP + AMP + H+  (cytoplasm)
   Genes: ADO1

46. adenosine phosphorylase, EC 2.4.2.1
   adenosine + phosphate <-> adenine + alpha-D-ribose 1-phosphate(2-)  (cytoplasm)
   Genes: PNP1
   Note: New rxns from databases curation (PR #304)

47. adenine phosphoribosyltransferase, EC 2.4.2.7
   adenine + PRPP -> AMP + diphosphate  (cytoplasm)
   Genes: APT2 or APT1
   Evidence: PMID 9864350

48. ATP deamination
   ATP + H+ + H2O -> ammonium + ITP  (cytoplasm)

49. nucleoside triphosphatase, EC 3.6.1.5
   H2O + ITP -> H+ + IDP + phosphate  (cytoplasm)
   Genes: YND1

50. nucleoside diphosphatase, EC 3.6.1.5
   H2O + IDP -> H+ + IMP + phosphate  (cytoplasm)
   Genes: YND1

51. nucleoside diphosphate kinase, EC 2.7.4.6
   ATP + IDP -> ADP + ITP  (cytoplasm)
   Genes: YNK1

52. ADP deamination
   ADP + H+ + H2O -> ammonium + IDP  (cytoplasm)

53. ADP-ribose 1''-phosphate phosphatase (EC 3.1.3.84) (EC 3.2.2.-) ([Protein ADP-ribosylglutamate] hydrolase)
   H2O + ADP-D-ribose 1''-phosphate <-> phosphate + ADP-ribose  (cytoplasm)
   Genes: POA1 or PDL32
   Note: added after new annotation (PR #142)

54. ADP-ribose pyrophosphatase (EC 3.6.1.13) (ADP-ribose diphosphatase) (ADP-ribose phosphohydrolase) (Adenosine diphosphoribose pyrophosphatase) (ADPR-PPase)
   H2O + ADP-ribose <-> AMP + 2 H+ + D-ribofuranose 5-phosphate  (cytoplasm)
   Genes: YSA1
   Note: added after new annotation (PR #142)

55. Polyphosphate phosphohydrolase, EC 3.6.1.10, 3.6.1.-, 3.6.1.11
   H2O + polyphosphate <-> H+ + 2 phosphate  (cytoplasm)
   Genes: PPX1 or PPN1
   Note: added after new annotation (PR #142)

56. alkaline phosphatase, EC 3.1.3.-
   H2O + guanosine 2'-monophosphate -> guanosine + phosphate  (cytoplasm)
   Note: added after the Biolog update (PR #149); metacyc:RXN-14512;guanosine 2'-monophosphate_P Source

57. guanosine kinase
   ATP + guanosine -> ADP + GMP + H+  (cytoplasm)

58. Guanosine 3'-phosphate phosphohydrolase, EC 3.1.3.6
   H2O + 3'-GMP -> guanosine + phosphate  (cytoplasm)
   Note: added after the Biolog update (PR #149); rhea:27862;3'-GMP_P Source

59. adenosine 3'-phosphate phosphohydrolase, EC 3.1.3.6
   H2O + 3'-AMP -> adenosine + phosphate  (cytoplasm)
   Note: added after the Biolog update (PR #149); rhea:27898;3'-AMP_P Source

60. Triphosphate phosphohydrolase, EC 3.6.1.25
   H2O + triphosphate -> diphosphate + phosphate  (cytoplasm)
   Genes: PPX1 or PPN1
   Note: added after the Biolog update (PR #149); rhea:14157;triphosphate_P Source

61. alkaline phosphatase, EC 3.1.3.-
   adenosine 2'-phosphate + H2O -> adenosine + phosphate  (cytoplasm)
   Note: added after the Biolog update (PR #149); rhea:37343;adenosine 2'-phosphate_P Source

Subsystem: Purine metabolism